A KEGG organism pathway
Organism: Chlamydia trachomatis L2b/Canada1 (Prokaryotes > Bacteria > Chlamydiota > Chlamydia)
Derived from the reference map by orthology, which does not show that the pathway is active here.

[Reactions]
- Dephospho-CoA => CoA. ATP + Dephospho-CoA <=> ADP + CoA (R00130, EC 2.7.1.24). Catalysed by dephospho-CoA kinase: L2BCAN1_00517.
- CoA + Apo-[acyl-carrier protein] => Acyl-carrier protein + Adenosine 3',5'-bisphosphate. CoA + Apo-[acyl-carrier protein] <=> Adenosine 3',5'-bisphosphate + Acyl-carrier protein (R01625, EC 2.7.8.7). Catalysed by holo-[acyl-carrier protein] synthase: L2BCAN1_00103.

The pathway described above: Pantothenate and CoA biosynthesis - Chlamydia trachomatis L2b/Canada1
KEGG pathway ctlc00770
Class: Metabolism > Metabolism of cofactors and vitamins
